A KEGG organism pathway
Organism: Helicobacter pylori F57 (Prokaryotes > Bacteria > Campylobacterota > Helicobacter)
Genes are placed on KEGG's reference pathway by orthology. The organism may not use every step.

Reaction sequence 1
1) GDP-mannose => GDP-4-dehydro-6-deoxy-D-mannose. GDP-mannose <=> GDP-4-dehydro-6-deoxy-D-mannose + H2O (R00888, EC 4.2.1.47). Catalysed by GDPmannose 4,6-dehydratase: gmd (HPF57_1302).
2) GDP-4-dehydro-6-deoxy-D-mannose => GDP-L-fucose. GDP-L-fucose + NADP+ <=> GDP-4-dehydro-6-deoxy-D-mannose + NADPH + H+ (R05692, EC 1.1.1.271). Catalysed by GDP-L-fucose synthase: nolK (HPF57_1301).

Reaction sequence 2 (genes listed for only part of it)
1) D-Mannose => D-Mannose 6-phosphate. Reaction R01326. No gene is listed for this step.
2) D-Mannose 6-phosphate <=> D-Mannose 1-phosphate (R01818, EC 5.4.2.8). Catalysed by phosphomannomutase / phosphoglucomutase: algC (HPF57_1234).
3) D-Mannose 1-phosphate => GDP-mannose. GTP + D-Mannose 1-phosphate <=> Diphosphate + GDP-mannose (R00885, EC 2.7.7.13). Catalysed by mannose-1-phosphate guanylyltransferase: algA (HPF57_1303).

Further reactions
  D-Fructose 1,6-bisphosphate => D-Fructose 6-phosphate. D-Fructose 1,6-bisphosphate + H2O <=> D-Fructose 6-phosphate + Orthophosphate (R00762, EC 3.1.3.11). Catalysed by fructose-1,6-bisphosphatase I: fbp (HPF57_1465).
  D-Fructose 1,6-bisphosphate <=> D-Glyceraldehyde 3-phosphate. D-Fructose 1,6-bisphosphate <=> Glycerone phosphate + D-Glyceraldehyde 3-phosphate (R01068, EC 4.1.2.13). Catalysed by fructose-bisphosphate aldolase, class II: fba (HPF57_0195).
  D-Glyceraldehyde 3-phosphate <=> Glycerone phosphate (R01015, EC 5.3.1.1). Catalysed by triosephosphate isomerase (TIM): tpiA (HPF57_0212).
  D-Fructose 1-phosphate <=> Glycerone phosphate + D-Glyceraldehyde (R02568, EC 4.1.2.13). Catalysed by fructose-bisphosphate aldolase, class II: fba.
  L-Fuculose 1-phosphate => (S)-Lactaldehyde + Glycerone phosphate. L-Fuculose 1-phosphate <=> Glycerone phosphate + (S)-Lactaldehyde (R02262, EC 4.1.2.17). Catalysed by L-fuculose-phosphate aldolase: HPF57_0124.
  D-Allose 6-phosphate <=> D-Allulose 6-phosphate (R09030, EC 5.3.1.6). Catalysed by ribose 5-phosphate isomerase B: rpiB (HPF57_0599).

The pathway described above: Fructose and mannose metabolism - Helicobacter pylori F57
KEGG pathway hex00051
Class: Metabolism > Carbohydrate metabolism

Modules complete in this genome
  GDP-L-Fuc biosynthesis, GDP-Man => GDP-L-Fuc (M01016)
